bin_29_2_acIII_SEED_model (celawson87/reverseEcology): Galactose metabolism
Organism: an organism or community that the file does not name
8 reactions and 7 genes.
The model file names no subsystems; reactions are grouped by the subsystem or pathway that their identifiers have in BiGG, VMH, KEGG or MetaCyc, so a group may be only a fragment of its pathway.

1. ATP:D-tagatose-6-phosphate 1-phosphotransferase, EC 2.7.1.145
   ATP + D-Tagatose 6-phosphate <-> ADP + D-Tagatose 1,6-biphosphate  (cytosol_0)
   Genes: bin_29_2_acIII_CDS_719 or (bin_29_2_acIII_CDS_122 and bin_29_2_acIII_CDS_122)

2. UDPglucose 4-epimerase, EC 5.1.3.2
   UDP-glucose <-> UDP-galactose  (cytosol_0)
   Genes: bin_29_2_acIII_CDS_2106 or bin_29_2_acIII_CDS_2066

3. UTP:alpha-D-hexose-1-phosphate uridylyltransferase, EC 2.7.7.10
   D-Galactose 1-phosphate + UTP <-> UDP-galactose + PPi  (cytosol_0)
   Genes: bin_29_2_acIII_CDS_279

4. rxn03838, EC 3.2.1.22
   Manninotriose + H2O -> Melibiose + Galactose  (cytosol_0)
   Genes: bin_29_2_acIII_CDS_1980

5. ATP:D-galactose 1-phosphotransferase, EC 2.7.1.6
   ATP + Galactose <-> D-Galactose 1-phosphate + ADP  (cytosol_0)
   Genes: bin_29_2_acIII_CDS_280

6. alpha-D-Glucoside glucohydrolase, EC 3.2.1.22
   H2O + Melibiose <-> D-Glucose + Galactose  (cytosol_0)
   Genes: bin_29_2_acIII_CDS_1980

7. a-galactosidase (stachyose), EC 3.2.1.22
   H2O + Stachyose -> Melitose + Galactose  (cytosol_0)
   Genes: bin_29_2_acIII_CDS_1980

8. Raffinose galactohydrolase, EC 3.2.1.22
   H2O + Melitose -> Sucrose + Galactose  (cytosol_0)
   Genes: bin_29_2_acIII_CDS_1980